iPN730_U (itsamit/Lachancea-kluyveri): Riboflavin metabolism
Organism: an organism or community that the file does not name
7 reactions and 6 genes.
The model file names no subsystems; reactions are grouped by the subsystem or pathway that their identifiers have in BiGG, VMH, KEGG or MetaCyc, so a group may be only a fragment of its pathway.

- GTP + 3 H2O → 2 5 Diamino 6 5 phosphoribosylamino 4 pyrimidineone + PPi + Formate + 2 H plus in the cytosol. GTP cyclohydrolase II (EC 3.5.4.25), encoded by G_PCCGCIGL_01171 [PCCGCIGL_01171].
- 2 5 Diamino 6 5 phosphoribosylamino 4 pyrimidineone + NADPH + H plus → 2 5 diamino 6 ribitylamino 43H pyrimidinone 5 phosphate + NADP in the cytosol. 2,5-diamino-6-ribosylamino-4(3H)-pyrimidinone 5'-phosphate reductase (nadph) (EC 1.1.1.302), encoded by G_PCCGCIGL_02252 [PCCGCIGL_02252].
- 2 5 diamino 6 ribitylamino 43H pyrimidinone 5 phosphate + H2O + H plus → 5 Amino 6 5 phosphoribitylaminouracil + NH4 plus in the cytosol. 2 5 diamino 6 ribitylamino 4 3H pyrimidinone 5 phosphate deaminase, encoded by G_PCCGCIGL_02158 [PCCGCIGL_02158].
- FMN + ATP + H plus → FAD + PPi in the cytosol. FMN adenylyltransferase (EC 2.7.7.2), encoded by G_PCCGCIGL_02146 [PCCGCIGL_02146].
- Riboflavin + ATP → FMN + ADP + H plus in the mitochondria. riboflavin kinase mitochondrial (EC 2.7.1.26), encoded by G_PCCGCIGL_07442 [PCCGCIGL_07442].
- Riboflavin + ATP → FMN + ADP + H plus in the cytosol. riboflavin kinase (EC 2.7.1.26), encoded by G_PCCGCIGL_07442 [PCCGCIGL_07442].
- D Ribulose5 phosphate → 3 4 dihydroxy 2 butanone4 phosphate + Formate + H plus in the cytosol. 3,4-Dihydroxy-2-butanone 4-phosphate synthase (EC 4.1.99.12), encoded by G_PCCGCIGL_02231 [PCCGCIGL_02231].

Genes: G_PCCGCIGL_02252, G_PCCGCIGL_01171, G_PCCGCIGL_02158, G_PCCGCIGL_07442, G_PCCGCIGL_02146, G_PCCGCIGL_02231